E. coli iJR904 (bioasp/meneco-pp): Alanine and Aspartate Metabolism
Organism: an organism or community that the file does not name
4 reactions.
The model file names no subsystems; reactions are grouped by the subsystem or pathway that their identifiers have in BiGG, VMH, KEGG or MetaCyc, so a group may be only a fragment of its pathway.

1. L-alanine transaminase, EC 2.6.1.2
   2-Oxoglutarate + ala-L <-> Pyruvate + glu-L  (cytosol)

2. Aspartate transaminase, EC 2.6.1.1
   2-Oxoglutarate + asp-L <-> glu-L + Oxaloacetate  (cytosol)

3. L-asparaginase, EC 3.5.1.1, 3.5.1.38, 3.5.5.4
   asn-L + H2O -> asp-L + Ammonium  (cytosol)

4. Asparagine synthase (glutamine-hydrolysing), EC 6.3.5.4
   asp-L + ATP C10H12N5O13P3 + gln-L + H2O -> H+ + glu-L + Diphosphate + asn-L + AMP C10H12N5O7P  (cytosol)